reconA (resendislab/Modeling_Heterogeneity_Cancer_Metabolism_MICOM): Glycolysis/gluconeogenesis
Organism: Homo sapiens
17 reactions and 30 genes.

1. enolase (ENO), EC 4.2.1.11
   2-phosphonato-D-glycerate(3-) <-> water + phosphoenolpyruvate  (cytoplasm)
   Genes: ENO1 [HGNC:3350] or ENO3 [HGNC:3354] or ENO3 [HGNC:3354] or ENO2 [HGNC:3353]
   Evidence: PMID 5939, 6626557

2. pyruvate kinase (PYK), EC 2.7.1.40
   ADP(3-) + proton + phosphoenolpyruvate -> ATP(4-) + pyruvate  (cytoplasm)
   Genes: PKM [HGNC:9021] or PKLR [HGNC:9020] or PKM [HGNC:9021] or PKLR [HGNC:9020] or PKM [HGNC:9021]

3. phosphofructokinase (PFK), EC 2.7.1.11
   ATP(4-) + D-fructose 6-phosphate(2-) -> ADP(3-) + proton + keto-D-fructose 1,6-bisphosphate  (cytoplasm)
   Genes: PFKP [HGNC:8878] or PFKL [HGNC:8876] or (PFKP [HGNC:8878] and PFKL [HGNC:8876]) or (PFKP [HGNC:8878] and PFKM [HGNC:8877]) or PFKM [HGNC:8877] or (PFKP [HGNC:8878] and PFKL [HGNC:8876]) or PFKL [HGNC:8876] or (PFKL [HGNC:8876] and PFKM [HGNC:8877]) or (PFKM [HGNC:8877] and PFKL [HGNC:8876])

4. phosphoglycerate kinase (PGK), EC 2.7.2.3
   ATP(4-) + 3-phosphonato-D-glycerate(3-) <-> ADP(3-) + 3-phosphonato-D-glyceroyl phosphate(4-)  (cytoplasm)
   Genes: PGK1 [HGNC:8896] or PGK2 [HGNC:8898]
   KEGG R01512

5. glyceraldehyde-3-phosphate dehydrogenase (GAPD), EC 1.2.1.12
   hydrogenphosphate + NAD(1-) + glyceraldehyde 3-phosphate(2-) <-> proton + NADH(2-) + 3-phosphonato-D-glyceroyl phosphate(4-)  (cytoplasm)
   Genes: GAPDHS [HGNC:24864] or GAPDH [HGNC:4141]
   Evidence: PMID 10714828
   Note: SMP. Same reaction as GAPDH, but localied to spermatids. NOTE: I think "glyceroyl" in this and many other reactions should be "glycerol". There are "glyceroyl" compounds, but I don't think that is what is intended here.

6. fructose-bisphosphate aldolase (FBA), EC 4.1.2.13
   keto-D-fructose 1,6-bisphosphate <-> glycerone phosphate(2-) + glyceraldehyde 3-phosphate(2-)  (cytoplasm)
   Genes: ALDOA [HGNC:414] or ALDOB [HGNC:417] or ALDOC [HGNC:418]
   Evidence: PMID 12626877, 6765112
   Note: 6765112 - fluorescence of presence in human brain

7. triose-phosphate isomerase (TPI), EC 5.3.1.1
   glycerone phosphate(2-) <-> glyceraldehyde 3-phosphate(2-)  (cytoplasm)
   Genes: TPI1 [HGNC:12009]
   Evidence: PMID 18456264, 18840520, 2579079, 999837
   Note: SMP. 18840520 - expression data; 18456264 - protein purification; 2579079 - genetic, homology; 999837 - biochemical

8. GTP:pyruvate O2-phosphotransferase Purine metabolism EC:2.7.1.40 (r0122)
   proton + phosphoenolpyruvate + GDP(3-) -> pyruvate + GTP(4-)  (cytoplasm)
   Genes: PKLR [HGNC:9020]
   Evidence: PMID 1009117, 7154942

9. CTP:pyruvate O2-phosphotransferase EC:2.7.1.40 (r0153)
   proton + phosphoenolpyruvate + CDP(3-) -> pyruvate + CTP(4-)  (cytoplasm)
   Genes: PKLR [HGNC:9020]
   Evidence: PMID 1009117, 7154942

10. UTP:pyruvate O2-phosphotransferase EC:2.7.1.40 (r0165)
   proton + UDP(3-) + phosphoenolpyruvate -> pyruvate + UTP(4-)  (cytoplasm)
   Genes: PKLR [HGNC:9020]
   Evidence: PMID 1009117, 7154942

11. dATP:pyruvate O2-phosphotransferase Purine metabolism EC:2.7.1.40 (r0280)
   proton + phosphoenolpyruvate + dADP(3-) -> pyruvate + dATP(4-)  (cytoplasm)
   Genes: PKLR [HGNC:9020]
   Evidence: PMID 1009117, 7154942

12. dATP:pyruvate O2-phosphotransferase Purine metabolism EC:2.7.1.40 (r0413)
   proton + phosphoenolpyruvate + dGDP(2-) -> pyruvate + dGTP  (cytoplasm)
   Genes: PKLR [HGNC:9020]
   Evidence: PMID 1009117, 7154942

13. pyruvate dehydrogenase (PDHm), EC 2.3.1.12
   coenzyme A(4-) + NAD(1-) + pyruvate -> carbon dioxide + NADH(2-) + acetyl-CoA(4-)  (mitochondrion)
   Genes: (PDHX [HGNC:21350] and DLAT [HGNC:2896] and DLD [HGNC:2898] and PDHA1 [HGNC:8806] and PDHB [HGNC:8808]) or (PDHX [HGNC:21350] and DLAT [HGNC:2896] and DLD [HGNC:2898] and PDHA2 [HGNC:8807] and PDHB [HGNC:8808])
   Evidence: PMID 12372595, 16436377
   Note: 12372595 - expression; 16436377 - biochemical, tissue-specific

14. phosphoglycerate mutase (PGM), EC 5.4.2.1
   2-phosphonato-D-glycerate(3-) <-> 3-phosphonato-D-glycerate(3-)  (cytoplasm)
   Genes: BPGM [HGNC:1093] or PGAM1 [HGNC:8888] or PGAM2 [HGNC:8889]
   Evidence: PMID 254224, 28245076, 28245077
   KEGG R01518

15. phosphoglucomutase (PGMT), EC 5.4.2.2
   alpha-D-glucose 1-phosphate(2-) <-> D-glucopyranose 6-phosphate(2-)  (cytoplasm)
   Genes: PGM1 [HGNC:8905] or PGM2 [HGNC:8906]
   Evidence: PMID 4829444

16. glucose-6-phosphate isomerase (PGI), EC 5.3.1.9
   D-glucopyranose 6-phosphate(2-) <-> D-fructose 6-phosphate(2-)  (cytoplasm)
   Genes: GPI [HGNC:4458]
   Evidence: PMID 19064002, 2241164, 8530082

17. (S)-Lactate:NAD+ oxidoreductase Glycolysis / Gluconeogenesis / Pyruvate metabolism EC:1.1.1.27 (r0173)
   NAD(1-) + (S)-lactate <-> proton + NADH(2-) + pyruvate  (peroxisome)
   Genes: LDHA [HGNC:6535] or LDHB [HGNC:6541]
   Evidence: PMID 12042361, 17045662, 7449128, 9927705